Glucosinolate biosynthesis in Bacillus coagulans (strain 2-6)
Subsystem of Path2Models BMID000000140915, a genome-scale metabolic model of Bacillus coagulans (strain 2-6). It holds 3 reactions and 3 genes.
The model assigns no subsystems; reactions are grouped by the KEGG pathway of their KEGG reaction, so a group may be only a fragment of its pathway. Arrows are two-way because the pipeline did not curate directions.

reaction | equation | compartment | EC | gene rule | PMID
L-Valine:2-oxoglutarate aminotransferase | 3-methyl-2-oxobutanoate + L-glutamate <=> L-valine zwitterion + 2-oxoglutarate | intracellular | 2.6.1.42, 2.6.1.6 | BCO26_2887 or BCO26_1641 or MetaCyc_GHC1_2962_MONOMER | -
L-Isoleucine:2-oxoglutarate aminotransferase | 2-oxoglutarate + L-isoleucine zwitterion <=> (S)-3-methyl-2-oxovalerate + L-glutamate | intracellular | 2.6.1.42, 2.6.1.67 | BCO26_2887 or BCO26_1641 or MetaCyc_GHC1_2962_MONOMER | -
L-Leucine:2-oxoglutarate aminotransferase | 4-methyl-2-oxopentanoate + L-glutamate <=> L-leucine zwitterion + 2-oxoglutarate | intracellular | 2.6.1.42, 2.6.1.6, 2.6.1.67 | BCO26_2887 or BCO26_1641 or MetaCyc_GHC1_2962_MONOMER | -

Genes: BCO26_2887, BCO26_1641, MetaCyc_GHC1_2962_MONOMER